One subsystem of AGORA 1.03 Clostridium bolteae ATCC BAA-613, a genome-scale metabolic model of Clostridium bolteae ATCC BAA-613: 33 reactions and 52 genes.

1. 6-phospho-beta-glucosidase, EC 3.2.1.86
   Water + Salicin 6-phosphate → 2-(Hydroxymethyl)phenol + D-Glucose 6-phosphate  (cytosol)
   Genes: 411902.9.peg.4392 or 411902.9.peg.6062

2. alpha-D-Glucose 6-phosphate ketol-isomerase, EC 5.1.3.15, 5.3.1.9
   D-Glucose 6-phosphate ⇌ beta-D-glucose 6-phosphate  (cytosol)
   Genes: 411902.9.peg.897

3. beta-D-Glucose 6-phosphate ketol-isomerase, EC 5.3.1.9
   beta-D-glucose 6-phosphate ⇌ D-Fructose 6-phosphate  (cytosol)
   Genes: 411902.9.peg.897

4. Phosphofructokinase, EC 2.7.1.11
   ATP + D-Fructose 6-phosphate → ADP + D-Fructose 1,6-bisphosphate + proton  (cytosol)
   Genes: 411902.9.peg.1639 or 411902.9.peg.4022

5. Fructose-Bisphosphate Aldolase, EC 4.1.2.13
   D-Fructose 1,6-bisphosphate ⇌ Dihydroxyacetone phosphate + Glyceraldehyde 3-phosphate  (cytosol)
   Genes: 411902.9.peg.141 or 411902.9.peg.2452 or 411902.9.peg.2631 or 411902.9.peg.2908 or 411902.9.peg.4112 or 411902.9.peg.5266 or 411902.9.peg.5354 or 411902.9.peg.5355 or 411902.9.peg.627

6. Triose-Phosphate Isomerase, EC 5.3.1.1
   Dihydroxyacetone phosphate ⇌ Glyceraldehyde 3-phosphate  (cytosol)
   Genes: 411902.9.peg.4380 or 411902.9.peg.5352 or 411902.9.peg.5433

7. Glyceraldehyde-3-Phosphate Dehydrogenase, EC 1.2.1.12, 1.2.1.59
   Glyceraldehyde 3-phosphate + Nicotinamide adenine dinucleotide + hydrogenphosphate ⇌ 3-Phospho-D-glyceroyl phosphate + proton + Nicotinamide adenine dinucleotide - reduced  (cytosol)
   Genes: 411902.9.peg.4378

8. Acylphosphatase, EC 3.6.1.7
   3-Phospho-D-glyceroyl phosphate + Water → 3-Phospho-D-glycerate + proton + hydrogenphosphate  (cytosol)
   Genes: 411902.9.peg.774

9. Phosphoglycerate Kinase, EC 2.7.2.3
   3-Phospho-D-glycerate + ATP ⇌ 3-Phospho-D-glyceroyl phosphate + ADP  (cytosol)
   Genes: 411902.9.peg.4379

10. Phosphoglycerate Mutase, EC 5.4.2.1, 5.4.2.11, 5.4.2.12
   D-Glycerate 2-phosphate ⇌ 3-Phospho-D-glycerate  (cytosol)
   Genes: 411902.9.peg.4381

11. Fructose-Bisphosphatase, EC 3.1.3.11
   D-Fructose 1,6-bisphosphate + Water → D-Fructose 6-phosphate + hydrogenphosphate  (cytosol)
   Genes: 411902.9.peg.2015 or 411902.9.peg.2657

12. Pyrophosphate--fructose 6-phosphate 1-phosphotransferase, beta subunit (EC 2.7.1.90)
   D-Fructose 6-phosphate + Diphosphate → D-Fructose 1,6-bisphosphate + proton + hydrogenphosphate  (cytosol)
   Genes: 411902.9.peg.1351 or 411902.9.peg.1357 or 411902.9.peg.2862 or 411902.9.peg.5353 or 411902.9.peg.5434

13. Glucose-6-Phosphate Isomerase, EC 5.3.1.9
   D-Glucose 6-phosphate ⇌ D-Fructose 6-phosphate  (cytosol)
   Genes: 411902.9.peg.897

14. Phosphoglucomutase, EC 5.4.2.2, 5.4.2.5, 5.4.2.8
   D-Glucose 1-phosphate ⇌ D-Glucose 6-phosphate  (cytosol)

15. Salicin 6 phosphate glucohydrolase
   Water + Salicin 6-phosphate → 2-(Hydroxymethyl)phenol + beta-D-glucose 6-phosphate  (cytosol)
   Genes: 411902.9.peg.4392 or 411902.9.peg.6062

16. Arbutin 6-phosphate glucohydrolase, EC 3.2.1.86
   Arbutin 6-phosphate + Water → D-Glucose 6-phosphate + Hydroquinone  (cytosol)
   Genes: 411902.9.peg.4392 or 411902.9.peg.6062

17. Arbutin 6-phosphate glucohydrolase
   Arbutin 6-phosphate + Water → beta-D-glucose 6-phosphate + Hydroquinone  (cytosol)
   Genes: 411902.9.peg.4392 or 411902.9.peg.6062

18. alcohol dehydrogenase (ethanol), EC 1.1.1.1, 1.1.1.71
   ethanol + Nicotinamide adenine dinucleotide ⇌ acetaldehyde + proton + Nicotinamide adenine dinucleotide - reduced  (cytosol)
   Genes: 411902.9.peg.1214 or 411902.9.peg.1865 or 411902.9.peg.5473

19. Aldehyde Dehydrogenase (Acetaldehyde, NAD), EC 1.2.1.3, 1.2.1.5
   acetaldehyde + Water + Nicotinamide adenine dinucleotide → acetate + 2 proton + Nicotinamide adenine dinucleotide - reduced  (cytosol)
   Genes: 411902.9.peg.2841 or 411902.9.peg.5742

20. 6-phospho-beta-glucosidase
   6-Phospho-beta-D-glucosyl-(1,4)-D-glucose + Water → D-Glucose 6-phosphate + D-glucose  (cytosol)
   Genes: 411902.9.peg.4392 or 411902.9.peg.6062

21. aldose 1-epimerase (glucose), reversible
   beta D-glucose ⇌ D-glucose  (cytosol)
   Genes: 411902.9.peg.2646

22. Hexokinase (D-Glucose:ATP), EC 2.7.1.1, 2.7.1.2
   ATP + D-glucose → ADP + D-Glucose 6-phosphate + proton  (cytosol)
   Genes: 411902.9.peg.2296

23. Enolase, EC 4.2.1.11
   D-Glycerate 2-phosphate ⇌ Water + Phosphoenolpyruvate  (cytosol)
   Genes: 411902.9.peg.2759 or 411902.9.peg.5753

24. Pyruvate Kinase, EC 2.7.1.40
   ADP + proton + Phosphoenolpyruvate → ATP + pyruvate  (cytosol)
   Genes: 411902.9.peg.5821

25. L-Lactate Dehydrogenase, EC 1.1.1.27
   (S)-lactate + Nicotinamide adenine dinucleotide ⇌ proton + Nicotinamide adenine dinucleotide - reduced + pyruvate  (cytosol)
   Genes: 411902.9.peg.2454

26. pyruvate dehydrogenase (lipoamide), EC 1.2.4.1
   proton + lipoamide + pyruvate → S-Acetyldihydrolipoamide + carbon dioxide  (cytosol)

27. pyruvate dehydrogenase (dihydrolipoamide) reversible, EC 2.3.1.12, 2.3.1.168
   S-Acetyldihydrolipoamide + Coenzyme A ⇌ Acetyl-CoA + dihydrolipoamide  (cytosol)
   Genes: 411902.9.peg.5764

28. pyruvate dehydrogenase (dihydrolipoamide dehydrogenase)
   dihydrolipoamide + Nicotinamide adenine dinucleotide → proton + lipoamide + Nicotinamide adenine dinucleotide - reduced  (cytosol)
   Genes: (411902.9.peg.1540 and 411902.9.peg.3966) or (411902.9.peg.33 and 411902.9.peg.5767) or 411902.9.peg.4450 or 411902.9.peg.556

29. Pyruvate,phosphate dikinase., EC 2.7.9.1
   ATP + hydrogenphosphate + pyruvate → AMP + proton + Phosphoenolpyruvate + Diphosphate  (cytosol)
   Genes: 411902.9.peg.5310

30. fructose-1-phosphate kinase, EC 2.7.1.56
   ATP + D-Fructose 1-phosphate → ADP + D-Fructose 1,6-bisphosphate + proton  (cytosol)
   Genes: 411902.9.peg.2477

31. glucose-1-phosphate adenylyltransferase, EC 2.7.7.27
   ATP + D-Glucose 1-phosphate + proton → ADP alpha-D-glucoside(2-) + Diphosphate  (cytosol)
   Genes: (411902.9.peg.5184 and 411902.9.peg.5185) or (411902.9.peg.5185 and 411902.9.peg.867 and 411902.9.peg.868)

32. ATPD-glucose 6-phosphotransferase
   ATP + beta D-glucose → ADP + beta-D-glucose 6-phosphate + proton  (cytosol)
   Genes: 411902.9.peg.2296

33. Phosphofructokinase, EC 2.7.1.11, 2.7.1.144, 2.7.1.56
   ATP + D-Tagatose 6-phosphate → ADP + proton + D-Tagatose 1,6-biphosphate  (cytosol)
   Genes: 411902.9.peg.1351 or 411902.9.peg.1357 or 411902.9.peg.1639 or (411902.9.peg.2477 and 411902.9.peg.5353 and 411902.9.peg.5434) or 411902.9.peg.2862 or 411902.9.peg.4022

Genes: 411902.9.peg.4392, 411902.9.peg.6062, 411902.9.peg.774, 411902.9.peg.1214, 411902.9.peg.1865, 411902.9.peg.5473, 411902.9.peg.2841, 411902.9.peg.5742, 411902.9.peg.2759, 411902.9.peg.5753, 411902.9.peg.141, 411902.9.peg.2452, 411902.9.peg.2631, 411902.9.peg.2908, 411902.9.peg.4112, 411902.9.peg.5266, 411902.9.peg.5354, 411902.9.peg.5355, 411902.9.peg.627, 411902.9.peg.2015, 411902.9.peg.2657, 411902.9.peg.2477, 411902.9.peg.897, 411902.9.peg.2646, 411902.9.peg.4378, 411902.9.peg.5184, 411902.9.peg.5185, 411902.9.peg.867, 411902.9.peg.868, 411902.9.peg.2296, 411902.9.peg.2454, 411902.9.peg.5764, 411902.9.peg.1540, 411902.9.peg.3966, 411902.9.peg.33, 411902.9.peg.5767, 411902.9.peg.4450, 411902.9.peg.556, 411902.9.peg.1639, 411902.9.peg.4022, 411902.9.peg.1351, 411902.9.peg.1357, 411902.9.peg.2862, 411902.9.peg.5353, 411902.9.peg.5434, 411902.9.peg.4379, 411902.9.peg.4381, 411902.9.peg.5310, 411902.9.peg.5821, 411902.9.peg.4380, 411902.9.peg.5352, 411902.9.peg.5433

Subsystem: Glycolysis/gluconeogenesis